One subsystem of KBase model GCF_000006925.2, a genome-scale metabolic model of Shigella flexneri 2a str. 301: 69 reactions and 50 genes.
The model file names no subsystems; reactions are grouped by the subsystem or pathway that their identifiers have in BiGG, VMH, KEGG or MetaCyc, so a group may be only a fragment of its pathway.

1. (S)-ureidoglycolate amidohydrolase (decarboxylating), EC 3.5.1.116, 3.5.3.19
   H2O + 2 H+ + Ureidoglycolate => CO2 + 2 NH3 + Glyoxalate  (cytosol)
   Genes: ybbT
   KEGG R00469

2. ATP:AMP phosphotransferase, EC 2.7.4.3
   ATP + AMP + H+ <=> 2 ADP  (cytosol)
   Genes: adk
   KEGG R00127

3. AMP phosphoribohydrolase, EC 3.2.2.4
   H2O + AMP <=> ribose-5-phosphate + Adenine  (cytosol)
   Genes: amn
   KEGG R00182

4. Adenine aminohydrolase, EC 3.5.4.2
   H2O + H+ + Adenine => NH3 + HYXN  (cytosol)
   Genes: yicP
   KEGG R01244

5. IMP:diphosphate phospho-D-ribosyltransferase, EC 2.4.2.8
   PRPP + HYXN => PPi + H+ + IMP  (cytosol)
   Genes: hpt
   KEGG R01132

6. IMP:L-aspartate ligase (GDP-forming), EC 6.3.4.4
   GTP + L-Aspartate + IMP => Phosphate + GDP + 2 H+ + Adenylosuccinate  (cytosol)
   Genes: purA
   KEGG R01135

7. N6-(1,2-dicarboxyethyl)AMP AMP-lyase (fumarate-forming), EC 4.3.2.2
   Adenylosuccinate <=> AMP + Fumarate  (cytosol)
   Genes: purB
   KEGG R01083

8. 1-(5'-Phosphoribosyl)-5-amino-4-(N-succinocarboxamide)-imidazole AMP-lyase, EC 4.3.2.2
   SAICAR <=> H+ + Fumarate + AICAR  (cytosol)
   Genes: purB
   KEGG R04559

9. 10-Formyltetrahydrofolate:5'-phosphoribosyl-5-amino-4-imidazolecarboxamide formyltransferase, EC 2.1.2.3
   10-Formyltetrahydrofolate + AICAR <=> Tetrahydrofolate + FAICAR  (cytosol)
   Genes: purH
   KEGG R04560

10. 10-Formyltetrahydrofolate:5'-phosphoribosylglycinamide formyltransferase, EC 2.1.2.2
   10-Formyltetrahydrofolate + GAR <=> H+ + Tetrahydrofolate + N-Formyl-GAR  (cytosol)
   Genes: purN
   KEGG R04325

11. 5'-Phosphoribosylformylglycinamide:L-glutamine amido-ligase (ADP-forming), EC 6.3.5.3
   H2O + ATP + L-Glutamine + N-Formyl-GAR => ADP + Phosphate + L-Glutamate + H+ + 5'-Phosphoribosylformylglycinamidine  (cytosol)
   Genes: purL
   KEGG R04463

12. 2-(Formamido)-N1-(5-phosphoribosyl)acetamidine cyclo-ligase (ADP-forming), EC 6.3.3.1
   ATP + 5'-Phosphoribosylformylglycinamidine <=> ADP + Phosphate + H+ + AIR  (cytosol)
   Genes: purM
   KEGG R04208

13. IMP 1,2-hydrolase (decyclizing), EC 2.1.2.3, 3.5.4.10
   H2O + IMP <=> FAICAR  (cytosol)
   Genes: purH
   KEGG R01127

14. Inosine 5'-monophosphate phosphohydrolase, EC 3.1.3.5, 3.1.3.99
   H2O + IMP => Phosphate + Inosine  (cytosol)
   Genes: ushA and ipaJ and ushA
   KEGG R01126

15. inosine:phosphate alpha-D-ribosyltransferase, EC 2.4.2.1, 2.4.2.15
   Phosphate + Inosine <=> HYXN + Ribose 1-phosphate  (cytosol)
   Genes: deoD
   KEGG R01863

16. hypoxanthine:NAD+ oxidoreductase, EC 1.17.1.4
   H2O + NAD + HYXN <=> NADH + H+ + XAN  (cytosol)
   Genes: SF2868 or ygeT or SF2870
   KEGG R01768

17. xanthine:NAD+ oxidoreductase, EC 1.1.1.204, 1.17.1.4
   H2O + NAD + XAN => NADH + H+ + Urate  (cytosol)
   Genes: SF2868 and ygeT and SF2870
   KEGG R02103

18. Xanthosine ribohydrolase, EC 3.2.2.1, 3.2.2.8
   H2O + Xanthosine <=> D-Ribose + XAN  (cytosol)
   Genes: yaaF and rihB
   KEGG R02143

19. Adenosine ribohydrolase, EC 3.2.2.1, 3.2.2.7, 3.2.2.8
   H2O + Adenosine <=> D-Ribose + Adenine  (cytosol)
   Genes: yaaF and rihB
   KEGG R01245

20. Inosine ribohydrolase, EC 3.2.2.1, 3.2.2.2, 3.2.2.8
   H2O + Inosine <=> D-Ribose + HYXN  (cytosol)
   Genes: yaaF and rihB
   KEGG R01770

21. Guanosine ribohydrolase, EC 3.2.2.1, 3.2.2.8
   H2O + Guanosine <=> D-Ribose + Guanine  (cytosol)
   Genes: yaaF and rihB
   KEGG R01677

22. guanosine:phosphate alpha-D-ribosyltransferase, EC 2.4.2.1, 2.4.2.15
   Phosphate + Guanosine <=> Guanine + Ribose 1-phosphate  (cytosol)
   Genes: deoD
   KEGG R02147

23. GMP:diphosphate 5-phospho-alpha-D-ribosyltransferase, EC 2.4.2.22, 2.4.2.7, 2.4.2.8
   PRPP + Guanine => PPi + H+ + GMP  (cytosol)
   Genes: hpt or gpt
   KEGG R01229

24. inosine-5'-phosphate:NADP+ oxidoreductase (aminating), EC 1.6.6.8, 1.7.1.7
   NADPH + 2 H+ + GMP => NADP + NH3 + IMP  (cytosol)
   Genes: guaC
   KEGG R01134

25. IMP:NAD+ oxidoreductase, EC 1.1.1.205
   H2O + NAD + IMP <=> NADH + H+ + XMP  (cytosol)
   Genes: guaB
   KEGG R01130

26. Xanthosine 5'-phosphate phosphohydrolase, EC 3.1.3.5
   H2O + XMP => Phosphate + Xanthosine  (cytosol)
   Genes: ushA and ipaJ and ushA
   KEGG R02719

27. Xanthosine:orthophosphate ribosyltransferase, EC 2.4.2.-, 2.4.2.1
   Phosphate + Xanthosine <=> XAN + Ribose 1-phosphate  (cytosol)
   Genes: deoD
   KEGG R02297

28. XMP:pyrophosphate phosphoribosyltransferase, EC 2.4.2.22, 2.4.2.8
   PRPP + XAN => PPi + H+ + XMP  (cytosol)
   Genes: hpt or gpt
   KEGG R02142

29. Xanthosine-5'-phosphate:L-glutamine amido-ligase (AMP-forming), EC 6.3.5.2
   H2O + ATP + L-Glutamine + XMP => PPi + AMP + L-Glutamate + 3 H+ + GMP  (cytosol)
   KEGG R01231

30. Guanosine 5'-monophosphate phosphohydrolase, EC 3.1.3.5
   H2O + GMP => Phosphate + Guanosine  (cytosol)
   Genes: ushA and ipaJ and ushA
   KEGG R01227

31. ATP:guanosine 5'-phosphotransferase, EC 2.7.1.73
   ATP + Guanosine <=> ADP + H+ + GMP  (cytosol)
   Genes: gsk
   KEGG R01228

32. ATP:GMP phosphotransferase, EC 2.7.4.8
   ATP + H+ + GMP <=> ADP + GDP  (cytosol)
   Genes: gmk
   KEGG R00332

33. Adenosine:phosphate alpha-D-ribosyltransferase, EC 2.4.2.1
   Phosphate + Adenosine <=> Adenine + Ribose 1-phosphate  (cytosol)
   Genes: deoD
   KEGG R01561

34. AMP:diphosphate phospho-D-ribosyltransferase, EC 2.4.2.7, 2.4.2.8
   PRPP + Adenine => PPi + AMP + H+  (cytosol)
   Genes: apt
   KEGG R00190

35. Deoxyadenosine:orthophosphate ribosyltransferase, EC 2.4.2.1
   Phosphate + Deoxyadenosine <=> Adenine + deoxyribose-1-phosphate  (cytosol)
   Genes: deoD
   KEGG R02557

36. Deoxyguanosine:orthophosphate ribosyltransferase, EC 2.4.2.1, 2.4.2.4
   Phosphate + Deoxyguanosine <=> Guanine + deoxyribose-1-phosphate  (cytosol)
   Genes: deoD
   KEGG R01969

37. Deoxyinosine:orthophosphate ribosyltransferase, EC 2.4.2.1, 2.4.2.4
   Phosphate + Deoxyinosine <=> HYXN + deoxyribose-1-phosphate  (cytosol)
   Genes: deoD
   KEGG R02748

38. ATP:inosine 5'-phosphotransferase, EC 2.7.1.73
   ATP + Inosine <=> ADP + H+ + IMP  (cytosol)
   Genes: gsk
   KEGG R01131

39. 1-(5-Phospho-D-ribosyl)-5-amino-4-imidazolecarboxylate carboxy-lyase, EC 4.1.1.21
   H+ + 5'-Phosphoribosyl-4-carboxy-5-aminoimidazole => CO2 + AIR  (cytosol)
   Genes: (purE and purK) or purK or purE
   KEGG R04209

40. 2'-Deoxyguanosine 5'-monophosphate phosphohydrolase, EC 3.1.3.5
   H2O + dGMP => Phosphate + Deoxyguanosine  (cytosol)
   Genes: ushA and ipaJ and ushA
   KEGG R01968

41. 2'-Deoxyguanosine 5'-triphosphate:oxydized-thioredoxin 2'-oxidoreductase, EC 1.17.4.2
   GTP + trdrd => H2O + dGTP + trdox  (cytosol)
   Genes: nrdD
   KEGG R02020

42. ATP:dGDP phosphotransferase, EC 2.7.4.6
   ATP + dGDP <=> ADP + dGTP  (cytosol)
   Genes: ndk
   KEGG R01857

43. rxn04457
   5-Hydroxy-2-oxo-4-ureido-2,5-dihydro-1H-imidazole-5-carboxylate => CO2 + (R)-Allantoin  (cytosol)
   KEGG R06605

44. 5-phosphoribosylamine:diphosphate phospho-alpha-D-ribosyltransferase (glutamate-amidating), EC 2.4.2.14
   H2O + L-Glutamine + PRPP => PPi + L-Glutamate + H+ + 5-Phosphoribosylamine  (cytosol)
   Genes: purF
   KEGG R01072

45. 5-Phospho-D-ribosylamine:glycine ligase (ADP-forming), EC 6.3.4.13
   ATP + Glycine + 5-Phosphoribosylamine => ADP + Phosphate + H+ + GAR  (cytosol)
   Genes: purD
   KEGG R04144

46. ATP:GDP phosphotransferase, EC 2.7.4.6
   ATP + GDP <=> ADP + GTP  (cytosol)
   Genes: ndk
   KEGG R00330

47. Adenosine 5'-monophosphate phosphohydrolase, EC 3.1.3.5
   H2O + AMP => Phosphate + Adenosine  (cytosol)
   Genes: ushA and ipaJ and ushA
   KEGG R00183

48. Adenosine aminohydrolase, EC 3.5.4.4
   H2O + H+ + Adenosine => NH3 + Inosine  (cytosol)
   Genes: add
   KEGG R01560

49. P1,P4-bis(5'-adenosyl)-tetraphosphate nucleotidebisphosphohydrolase, EC 3.6.1.41
   H2O + AppppA => 2 ADP  (cytosol)
   Genes: apaH
   KEGG R00125

50. ATP:(d)GMP phosphotransferase, EC 2.7.4.12, 2.7.4.8
   ATP + H+ + dGMP <=> ADP + dGDP  (cytosol)
   Genes: gmk
   KEGG R02090

51. 1-(5-Phosphoribosyl)-5-amino-4-carboxyimidazole:L-aspartate ligase (ADP-forming), EC 6.3.2.6
   ATP + L-Aspartate + 5'-Phosphoribosyl-4-carboxy-5-aminoimidazole => ADP + Phosphate + H+ + SAICAR  (cytosol)
   Genes: purC
   KEGG R04591

52. ATP:IDP phosphotransferase, EC 2.7.4.6
   ATP + IDP <=> ADP + ITP  (cytosol)
   Genes: ndk
   KEGG R00722

53. ADPribose ribophosphohydrolase, EC 3.6.1.-, 3.6.1.13, 3.6.1.21
   H2O + ADPribose => AMP + 2 H+ + ribose-5-phosphate  (cytosol)
   Genes: nudF
   KEGG R01054_C00117xC03736

54. 2'-Deoxyadenosine 5'-diphosphate:oxidized-thioredoxin 2'-oxidoreductase, EC 1.17.4.1
   ADP + trdrd => H2O + dADP + trdox  (cytosol)
   Genes: nrdB or (nrdE and nrdF and nrdI) or nrdA
   KEGG R02017

55. ATP:dAMP phosphotransferase, EC 2.7.4.11, 2.7.4.3
   ATP + H+ + dAMP <=> ADP + dADP  (cytosol)
   Genes: adk
   KEGG R01547

56. ATP:dADP phosphotransferase, EC 2.7.4.6
   ATP + dADP <=> ADP + dATP  (cytosol)
   Genes: ndk
   KEGG R01137

57. ATP:sulfate adenylyltransferase, EC 2.7.7.4
   ATP + Sulfate <=> PPi + APS  (cytosol)
   Genes: cysD or cysN
   KEGG R00529

58. ATP:adenylylsulfate 3'-phosphotransferase, EC 2.7.1.25
   ATP + APS <=> ADP + 3-phosphoadenylylsulfate + H+  (cytosol)
   Genes: cysC
   KEGG R00509

59. ATP:GTP 3'-diphosphotransferase, EC 2.7.6.5
   ATP + GTP <=> AMP + 2 H+ + Guanosine 5'-triphosphate,3'-diphosphate  (cytosol)
   Genes: relA or spoT
   KEGG R00429

60. Guanosine 3'-diphosphate 5'-triphosphate 5'-phosphohydrolase, EC 3.6.1.11, 3.6.1.40
   H2O + Guanosine 5'-triphosphate,3'-diphosphate => Phosphate + H+ + Guanosine 3',5'-bis(diphosphate)  (cytosol)
   Genes: gppA
   KEGG R03409

61. guanosine-3',5'-bis(diphosphate) 3'-diphosphohydrolase, EC 3.1.7.2
   H2O + Guanosine 3',5'-bis(diphosphate) => PPi + GDP  (cytosol)
   Genes: relA and spoT
   KEGG R00336

62. ATP diphosphate-lyase (cyclizing; 3',5'-cyclic-AMP-forming), EC 4.6.1.1
   ATP => PPi + H+ + cAMP  (cytosol)
   Genes: (cyaA and ygiF) or (cyaA and ygiF)
   KEGG R00089

63. 2',3'-Cyclic AMP 3'-nucleotidohydrolase, EC 3.1.4.16
   H2O + 2',3'-Cyclic AMP => H+ + 3'-AMP  (cytosol)
   Genes: cpdB
   KEGG R03537

64. 2',3'-Cyclic GMP 3'-nucleotidohydrolase, EC 3.1.4.16
   H2O + 2',3'-Cyclic GMP => H+ + Gp  (cytosol)
   Genes: cpdB
   KEGG R05135

65. 2'-Deoxyadenosine 5'-monophosphate phosphohydrolase, EC 3.1.3.5
   H2O + dAMP => Phosphate + Deoxyadenosine  (cytosol)
   Genes: ushA and ipaJ and ushA
   KEGG R02088

66. Deoxyadenosine aminohydrolase, EC 3.5.4.4
   H2O + H+ + Deoxyadenosine => NH3 + Deoxyinosine  (cytosol)
   Genes: add
   KEGG R02556

67. 2'-Deoxyguanosine 5'-diphosphate:oxidized-thioredoxin 2'-oxidoreductase, EC 1.17.4.1
   GDP + trdrd => H2O + dGDP + trdox  (cytosol)
   Genes: nrdB or (nrdE and nrdF and nrdI) or nrdA
   KEGG R02019

68. ATP:carbamate phosphotransferase, EC 2.7.2.2
   ATP + CO2 + NH3 <=> ADP + 2 H+ + Carbamoylphosphate  (cytosol)
   Genes: arcC
   KEGG R00150

69. 2'-Deoxyadenosine 5'-triphosphate:oxydized-thioredoxin 2'-oxidoreductase, EC 1.17.4.2
   ATP + trdrd => H2O + dATP + trdox  (cytosol)
   Genes: nrdD
   KEGG R02014

Subsystem: Purine metabolism